Glycine, serine and threonine metabolism in Saccharomyces cerevisiae S288C
Subsystem of Results_151015_negative_control_0.25_iMM904_NADcorrected_1127_FTHFLm_g_m_n_c (tlawrence3/Tasmanian-Devil), a genome-scale metabolic model of Saccharomyces cerevisiae S288C. It holds 6 reactions and 5 genes.
The model file names no subsystems; reactions are grouped by the subsystem or pathway that their identifiers have in BiGG, VMH, KEGG or MetaCyc, so a group may be only a fragment of its pathway.

reaction | equation | compartment | EC | gene rule | PMID
R_GHMT2rm: Glycine hydroxymethyltransferase  reversible  mitochondrial | L_Serine + 5 6 7 8 Tetrahydrofolate <-> Glycine + 5 10 Methylenetetrahydrofolate | mitochondrion | 2.1.2.1 | SHM1 [YBR263W] | -
R_GCC2am: Glycine cleavage complex  lipoamide   mitochondrial | Glycine + Lipoamide <-> S_aminomethyldihydrolipoamide + CO2 | mitochondrion | 1.4.4.2 | GCV1 [YDR019C] and GCV2 [YMR189W] and GCV3 [YAL044C] and LPD1 [YFL018C] | -
R_GCC2bim: Glycine cleavage system  lipoamide  irreversible  mitochondrial | S_aminomethyldihydrolipoamide + 5 6 7 8 Tetrahydrofolate -> Dihydrolipoamide + 5 10 Methylenetetrahydrofolate | mitochondrion | 2.1.2.10 | GCV1 [YDR019C] and GCV2 [YMR189W] and GCV3 [YAL044C] and LPD1 [YFL018C] | -
R_GCCam: Glycine cleavage complex  lipoylprotein   mitochondrial | Glycine + Lipoylprotein <-> S_Aminomethyldihydrolipoylprotein + CO2 | mitochondrion | 1.4.4.2 | GCV1 [YDR019C] and GCV2 [YMR189W] and GCV3 [YAL044C] and LPD1 [YFL018C] | -
R_GCCbim: Glycine cleavage complex  lipoylprotein  irreversible  mitochondrial | S_Aminomethyldihydrolipoylprotein + 5 6 7 8 Tetrahydrofolate -> Dihydrolipolprotein + 5 10 Methylenetetrahydrofolate | mitochondrion | 2.1.2.10 | GCV1 [YDR019C] and GCV2 [YMR189W] and GCV3 [YAL044C] and LPD1 [YFL018C] | -
R_GCCcm: Glycine cleavage complex  lipoylprotein   mitochondrial | Dihydrolipolprotein <-> Lipoylprotein | mitochondrion | 1.8.1.4 | GCV1 [YDR019C] and GCV2 [YMR189W] and GCV3 [YAL044C] and LPD1 [YFL018C] | -

Genes: GCV1, GCV2, GCV3, LPD1, SHM1